KBase model GCF_000009745.1, a genome-scale metabolic model of Vibrio vulnificus YJ016: subsystems with one or two reactions
The model file names no subsystems; reactions are grouped by the subsystem or pathway that their identifiers have in BiGG, VMH, KEGG or MetaCyc, so a group may be only a fragment of its pathway.

Biosynthesis of siderophore group nonribosomal peptides
- H2O + Isochorismate => Pyruvate + 2,3-Dihydroxy-2,3-dihydrobenzoate in the cytosol. Isochorismate pyruvate-hydrolase (EC 3.3.2.1), encoded by BJE04_RS17015 and BJE04_RS21775 and BJE04_RS23015.

Cysteine Metabolism
- H2O + ATP + GTP + Sulfate <=> Phosphate + PPi + GDP + H+ + APS in the cytosol. Sulfate adenyltransferase, encoded by BJE04_RS02265 and BJE04_RS02270.
- H2S2O3 + O-Acetyl-L-serine + trdrd => Acetate + H+ + Sulfite + L-Cysteine + trdox in the cytosol. O3-acetyl-L-serine:thiosulfate 2-amino-2-carboxyethyltransferase (reducing, L-cysteine-forming) (EC 2.5.1.47, 2.5.1.49), encoded by BJE04_RS04980.

S-adenosyl-L-methionine cycle I
- S-Ribosylhomocysteine => Homocysteine + 4-5-dihydroxy-2-3-pentanedione in the cytosol. S-ribosylhomocysteine lyase (EC 4.4.1.21), encoded by BJE04_RS13285.

glycerol-3-phosphate to cytochrome bo oxidase electron transfer
- Glycerol-3-phosphate + Ubiquinone-8 => Glycerone-phosphate + Ubiquinol-8 in the cytosol. sn-glycerol 3-phosphate:ubiquinone-8 oxidoreductase (EC 1.1.5.3, 1.1.99.5), encoded by BJE04_RS12505 or (BJE04_RS18260 and BJE04_RS18255).
- Glycerol-3-phosphate + 2-Demethylmenaquinone 8 => Glycerone-phosphate + 2-Demethylmenaquinol 8 in the cytosol. anaerobic glycerol-3-phosphate dehydrogenase (EC 1.1.5.3, 1.1.99.5), encoded by BJE04_RS12505 or (BJE04_RS18260 and BJE04_RS18255).

superpathway of (Kdo)2-lipid A biosynthesis
- D-Arabinose5-phosphate <=> D-Ribulose5-phosphate in the cytosol. D-arabinose-5-phosphate aldose-ketose-isomerase (EC 5.3.1.13), encoded by BJE04_RS02445.

(aminomethyl)phosphonate degradation
- H2O + PPi => 2 Phosphate + H+ in the cytosol. diphosphate phosphohydrolase (EC 3.6.1.1), encoded by BJE04_RS06910 or BJE04_RS02350.

Lipid A-core biosynthesis (E. coli K-12)
- 3 H+ + kdo2-lipid a + ADP-L-glycero-D-manno-heptose <=> ADP + heptosyl-kdo2-lipidA in the cytosol. heptosyltransferase I (LPS core synthesis) (EC 2.4.-.-), encoded by BJE04_RS01705.
- ADP-L-glycero-D-manno-heptose + heptosyl-kdo2-lipidA <=> ADP + heptosyl-heptosyl-kdo2-lipidA in the cytosol. heptosyltransferase II (LPS core synthesis) (EC 2.-.-.-), encoded by BJE04_RS01850 and BJE04_RS01695.

Amino acids and related molecules
- H2O + D-O-Phosphoserine => Phosphate + D-Serine in the cytosol. D-O-Phosphoserine phosphohydrolase (EC 3.1.3.3), encoded by BJE04_RS18545.

Inositol phosphate metabolism
- H2O + Inositol 1-phosphate => Phosphate + L-Inositol in the cytosol. 1D-myo-Inositol 1-phosphate phosphohydrolase (EC 3.1.3.25), encoded by BJE04_RS03880.
- H2O + Inositol 4-phosphate => Phosphate + L-Inositol in the cytosol. 1D-myo-Inositol 4-phosphate phosphohydrolase (EC 3.1.3.25), encoded by BJE04_RS03880.

Purine and Pyrimidine Biosynthesis
- S-Dihydroorotate + Menaquinone 8 => Orotate + Menaquinol 8 in the cytosol. dihydroorotic acid (menaquinone-8) (EC 1.3.3.1), encoded by BJE04_RS08170.

Phosphonate and phosphinate metabolism
- Pyruvate + Ciliatine <=> L-Alanine + Phosphonoacetaldehyde in the cytosol. (2-Aminoethyl)phosphonate:pyruvate aminotransferase (EC 2.6.1.37), encoded by BJE04_RS18065.
- H2O + Phosphonoacetaldehyde => Phosphate + H+ + Acetaldehyde in the cytosol. 2-Phosphonoacetaldehyde phosphonohydrolase (EC 3.11.1.1), encoded by BJE04_RS18055.

Transport, Outer Membrane Porin
- Nicotinamide ribonucleotide [extracellular space] <=> Nicotinamide ribonucleotide [cytosol]. NMN permease, encoded by BJE04_RS16760.
- K+ [extracellular space] <=> K+ [cytosol]. Potassium uptake (EC 1.A.1.-.-), encoded by BJE04_RS22270 and BJE04_RS08435.

glycerol degradation I
- Glycerol [cytosol] <=> Glycerol [extracellular space]. glycerol transport in/out via diffusion reversible, encoded by BJE04_RS12490.

superpathway of phospholipid biosynthesis I (bacteria)
- Glycerol-3-phosphate + strcoa => CoA + 1-octadecanoyl-sn-glycerol 3-phosphate in the cytosol. acyl-CoA:sn-glycerol-3-phosphate 1-O-acyltransferase (EC 2.3.1.15), encoded by BJE04_RS00885 or (BJE04_RS02970 and BJE04_RS06410).

Carbon fixation in photosynthetic organisms
- Sedoheptulose 1,7-bisphosphate <=> Glycerone-phosphate + D-Erythrose4-phosphate in the cytosol. Sedoheptulose 1,7-bisphosphate D-glyceraldehyde-3-phosphate-lyase (EC 4.1.2.-, 4.1.2.13), encoded by BJE04_RS13635.
- D-fructose-6-phosphate + Glyceraldehyde3-phosphate <=> D-Xylulose5-phosphate + D-Erythrose4-phosphate in the cytosol. D-Fructose 6-phosphate:D-glyceraldehyde-3-phosphate glycolaldehyde transferase (EC 2.2.1.1), encoded by BJE04_RS13655 and BJE04_RS20860.

Peptidoglycan Metabolism
- ATP + NH3 + Undecaprenyl-diphospho-N-acetylmuramoyl-(N-acetylglucosamine)-L-alanyl-D-glutamyl-L-lysyl-D-alanyl-D-alanine => ADP + Phosphate + H+ + Undecaprenyl-diphospho-N-acetylmuramoyl-(N-acetylglucosamine)-L-alanyl-D-glutaminyl-L-lysyl-D-alanyl-D-alanine in the cytosol. Undecaprenyl-diphospho-N-acetylmuramoyl-(N-acetylglucosamine)- (EC 6.3.1.2), encoded by BJE04_RS01285.

Transport, periplasmatic
- H+ [extracellular space] + Uridine [extracellular space] <=> H+ [cytosol] + Uridine [cytosol]. Uridine permease, encoded by BJE04_RS12765.
- Phosphoenolpyruvate [cytosol] + CELB [extracellular space] <=> Pyruvate [cytosol] + cellobiose 6-phoshate [cytosol]. cellobiose transport via PEP:Pyr PTS, encoded by (BJE04_RS06195 and BJE04_RS13935 and BJE04_RS21650 and BJE04_RS13930) or BJE04_RS13940.

1,3-propanediol biosynthesis (engineered)
- D-Glucose [extracellular space] + H+ [extracellular space] <=> D-Glucose [cytosol] + H+ [cytosol]. D-glucose transport in via proton symport, encoded by BJE04_RS02790.

Lipoic acid metabolism
- ATP + Lipoate <=> PPi + Lipoyl-AMP in the cytosol. ATP:lipoate adenylyltransferase (EC 2.7.7.63), encoded by BJE04_RS12740 and BJE04_RS18040.

superoxide radicals degradation
- 2 H+ + 2 O2- => O2 + H2O2 in the cytosol. Superoxide:superoxide oxidoreductase (EC 1.15.1.1), encoded by BJE04_RS15055 or BJE04_RS05935 or BJE04_RS17180.

Ascorbate and aldarate metabolism
- H2O + L-Ascorbate 6-phosphate => 3-keto-L-gulonate-6-phosphate in the cytosol. L-ascorbate 6-phosphate lactonase (EC 3.1.1.-), encoded by BJE04_RS23100.

superpathway of chorismate metabolism
- H2O + GTP => Formate + H+ + 7,8-Dihydroneopterin 3'-triphosphate in the cytosol. GTP 7,8-8,9-dihydrolase (EC 3.5.4.16), encoded by BJE04_RS20820.
- 1-4-Dihydroxy-2-naphthoate + Farnesylfarnesylgeraniol => CO2 + PPi + 2-Demethylmenaquinol 8 in the cytosol. 1,4-dihydroxy-2-naphthoate octaprenyltransferase (EC 2.5.1.74), no gene assigned.

choline-O-sulfate degradation
- H2O + Choline sulfate => Sulfate + H+ + Choline in the cytosol. Choline sulfate sulfohydrolase (EC 3.1.6.6), encoded by BJE04_RS01720 and BJE04_RS23235 and BJE04_RS23245.

Citric Acid Cycle
- Fumarate + Menaquinol 8 <=> Succinate + Menaquinone 8 in the cytosol. fumarate reductase (EC 1.3.99.1), encoded by (BJE04_RS05220 and BJE04_RS14970) or (BJE04_RS14985 and BJE04_RS05210 and BJE04_RS05215 and BJE04_RS14980) or (BJE04_RS14975 and BJE04_RS05220 and BJE04_RS14970 and BJE04_RS05225).
- Fumarate + 2-Demethylmenaquinol 8 <=> Succinate + 2-Demethylmenaquinone 8 in the cytosol. fumarate reductase (EC 1.3.99.1), encoded by (BJE04_RS05220 and BJE04_RS14970) or (BJE04_RS14985 and BJE04_RS05210 and BJE04_RS05215 and BJE04_RS14980) or (BJE04_RS14975 and BJE04_RS05220 and BJE04_RS14970 and BJE04_RS05225).

rubber biosynthesis
- Isopentenyldiphosphate + Farnesyldiphosphate => PPi + H+ + trans,trans,cis-Geranylgeranyl diphosphate in the cytosol. Farnesyl diphosphate:Isopentenyl diphosphate farnesyl cistransferase (EC 2.5.1.-), encoded by BJE04_RS12170.

Tryptophan metabolism
- H2O + L-Tryptophan => NH3 + Pyruvate + indol in the cytosol. L-tryptophan indole-lyase (deaminating; pyruvate-forming) (EC 4.1.99.1), encoded by BJE04_RS21875.

Alanine and Aspartate Metabolism
- H2O + FAD + H+ + D-Alanine <=> NH3 + Pyruvate + FADH2 in the cytosol. D-Amino acid dehydrogenase (EC 1.4.99.1), encoded by BJE04_RS04020.

Lipids
- NADH + H+ + (2E)-Hexadecenoyl-CoA => NAD + Palmitoyl-CoA in the cytosol. acyl-CoA dehydrogenase (hexadecanoyl-CoA), encoded by BJE04_RS07160.

heterolactic fermentation
- NAD + 6-Phospho-D-gluconate <=> NADH + CO2 + D-Ribulose5-phosphate in the cytosol. rxn11040 (EC 1.1.1.343, 1.1.1.44), encoded by BJE04_RS07965.

ATP biosynthesis
- ADP [cytosol] + Phosphate [cytosol] + 4 H+ [extracellular space] <=> H2O [cytosol] + ATP [cytosol] + 3 H+ [cytosol]. F(1)-ATPase (EC 3.6.3.14, 7.1.2.2), encoded by BJE04_RS15770 and BJE04_RS15760 and BJE04_RS15775 and BJE04_RS15780 and BJE04_RS15765.

Carbohydrates and related molecules
- H2O + Salicin-6P => D-glucose-6-phosphate + Saligenin in the cytosol. 6-phospho-beta-glucosidase, encoded by BJE04_RS13925 and BJE04_RS22930.

adenosylcobalamin biosynthesis II (aerobic)
- S-Adenosyl-L-methionine + UroporphyrinogenIII <=> S-Adenosyl-homocysteine + H+ + Precorrin 1 in the cytosol. S-adenosyl-L-methionine:uroporphyrinogen-III C-methyltransferase (EC 2.1.1.107), encoded by BJE04_RS02260 and BJE04_RS20060 and BJE04_RS20205.
- S-Adenosyl-L-methionine + Precorrin 1 <=> S-Adenosyl-homocysteine + Precorrin 2 in the cytosol. S-adenosyl-L-methionine:precorrin-1 C-methyltransferase (EC 2.1.1.107), encoded by BJE04_RS02260 and BJE04_RS20060 and BJE04_RS20205.

D-Alanine metabolism
- L-Alanine <=> D-Alanine in the cytosol. alanine racemase (EC 5.1.1.1), encoded by BJE04_RS14335 and BJE04_RS20540.
- ATP + 2 D-Alanine => ADP + Phosphate + H+ + Ala-Ala in the cytosol. D-AlanineD-Alanine ligase (ADP-forming) (EC 6.3.2.4), no gene assigned.

Butanoate metabolism
- ATP + CoA + Acetoacetate => PPi + AMP + H+ + Acetoacetyl-CoA in the cytosol. Acetoacetate:CoA ligase (AMP-forming) (EC 6.2.1.16), encoded by BJE04_RS20450 or (BJE04_RS02635 and BJE04_RS05335 and BJE04_RS16345 and BJE04_RS12700).

superpathway of methylglyoxal degradation
- D-Lactate + Ubiquinone-8 => Pyruvate + Ubiquinol-8 in the cytosol. D-lactate dehydrogenase (EC 1.1.-.-, 1.1.2.4, 1.1.5.-), encoded by BJE04_RS10380.

aerobic respiration I (cytochrome c)
- NADH + H+ + Ubiquinone-8 => NAD + Ubiquinol-8 in the cytosol. dihydronicotinamide adenine dinucleotide-coenzyme Q reductase (EC 1.6.5.2, 1.6.5.3, 1.6.5.9), encoded by BJE04_RS05190 and BJE04_RS11305.
- Succinate + Ubiquinone-8 <=> Fumarate + Ubiquinol-8 in the cytosol. fumarate reductase complex (i.e. FRD, involved in anaerobic respiration, repressed in aerobic respiration) (EC 1.3.5.1, 1.3.99.1), encoded by (BJE04_RS05220 and BJE04_RS14970) or (BJE04_RS05210 and BJE04_RS14985 and BJE04_RS14980 and BJE04_RS05215) or (BJE04_RS14975 and BJE04_RS05220 and BJE04_RS14970 and BJE04_RS05225).

pyruvate fermentation to hexanol (engineered)
- NADH + H+ + (2E)-Hexenoyl-CoA => NAD + Hexanoyl-CoA in the cytosol. trans-2-hexenoyl-CoA  reductase (NAD+) (EC 1.3.1.44), encoded by BJE04_RS07160.

long-chain fatty acid activation
- ATP + CoA + ocdca => PPi + AMP + H+ + strcoa in the cytosol. acyl-coenzyme A ligase (EC 6.2.1.3), encoded by BJE04_RS12700 and BJE04_RS05335 and BJE04_RS16345 and BJE04_RS02635.
- ATP + CoA + Myristic acid => PPi + AMP + H+ + Myristoyl-CoA in the cytosol. acyl-coenzyme A ligase (EC 6.2.1.3), encoded by BJE04_RS12700 and BJE04_RS05335 and BJE04_RS16345 and BJE04_RS02635.

Methionine and cysteine metabolism
- Succinate + H+ + Cystathionine <=> L-Cysteine + O-Succinyl-L-homoserine in the cytosol. O-Succinyl-L-homoserine succinate-lyase (adding cysteine) (EC 2.5.1.48), encoded by BJE04_RS14480.

Synthesis and degradation of ketone bodies
- HMG-CoA <=> Acetyl-CoA + Acetoacetate in the cytosol. (S)-3-hydroxy-3-methylglutaryl-CoA acetoacetate-lyase (acetyl-CoA-forming) (EC 4.1.3.4), encoded by BJE04_RS20630.

L-valine degradation I
- FADH2 + Methacrylyl-CoA => FAD + H+ + Isobutyryl-CoA in the cytosol. isobutyryl-CoA dehydrogenase (EC 1.3.8.-), encoded by BJE04_RS20595.

Valine, leucine, and isoleucine metabolism
- NAD + 3-Hydroxyisobutyrate <=> NADH + H+ + 3-Oxo-2-methylpropanoate in the cytosol. 3-Hydroxy-2-methylpropanoate:NAD+ oxidoreductase (EC 1.1.1.31), encoded by BJE04_RS20580 or (BJE04_RS11615 and BJE04_RS00400).
- NAD + 2-Isopropylmalate => NADH + CO2 + 4MOP in the cytosol. 3-isopropylmalate dehydrogenase, no gene assigned.

Carbon fixation pathways in prokaryotes
- Fumarate + FADH2 => FAD + Succinate + H+ in the cytosol. Succinate:(acceptor) oxidoreductase (EC 1.3.99.1), encoded by BJE04_RS05210 or BJE04_RS05215 or (BJE04_RS14975 and BJE04_RS05220 and BJE04_RS14970 and BJE04_RS05225) or BJE04_RS14985 or BJE04_RS14980.

superpathway of cytosolic glycolysis (plants), pyruvate dehydrogenase and TCA cycle
- NAD + CoA + 2-Oxoglutarate <=> NADH + CO2 + Succinyl-CoA in the cytosol. 2-Oxoglutarate dehydrogenase complex (EC 1.2.1.M9, 1.2.4.2, 1.8.1.4), encoded by BJE04_RS05230 or BJE04_RS05235.

Channel-type facilitator
- H+ [extracellular space] + K+ [cytosol] <=> H+ [cytosol] + K+ [extracellular space]. potassium transport out via proton antiport (EC 2.A.37.-.-), encoded by (BJE04_RS15660 and BJE04_RS00410 and BJE04_RS05855) or (BJE04_RS15655 and BJE04_RS05860).

Nucleotide Metabolism
- AMP + Triphosphate <=> ADP + PPi in the cytosol. adenylate kinase (Inorganic triphosphate), encoded by BJE04_RS05085.

Aminobenzoate degradation
- H2O + 4-Nitrophenyl phosphate => Phosphate + PNP in the cytosol. 4-Nitrophenyl phosphate phosphohydrolase (EC 3.1.3.1, 3.1.3.2, 3.1.3.41), encoded by BJE04_RS18945 and BJE04_RS11435 and BJE04_RS22260.

superpathway of histidine, purine, and pyrimidine biosynthesis
- S-Dihydroorotate + Ubiquinone-8 => Orotate + Ubiquinol-8 in the cytosol. (S)-dihydroorotate:quinone oxidoreductase (EC 1.3.3.1, 1.3.5.2), encoded by BJE04_RS08170.

Respiration
- NADP + H+ + Reducedferredoxin <=> NADPH + Oxidizedferredoxin in the cytosol. Ferredoxin:NADP+ oxidoreductase (EC 1.18.1.2), encoded by BJE04_RS22435.

sedoheptulose bisphosphate bypass
- ATP + Sedoheptulose7-phosphate <=> ADP + H+ + Sedoheptulose 1,7-bisphosphate in the cytosol. ATP:Sedoheptulose 7-phosphate 1-phosphotransferase (EC 2.7.1.11), encoded by BJE04_RS15030.

superpathway of purine nucleotides de novo biosynthesis II
- ATP + Formate + GAR => ADP + Phosphate + H+ + N-Formyl-GAR in the cytosol. glycinamide ribonucleotide transformylase (EC 2.1.2.-), encoded by BJE04_RS09425.

Benzoate degradation
- H2O + 3-oxoadipate-enol-lactone => H+ + 3-Oxoadipate in the cytosol. 4-Carboxymethylbut-3-en-4-olide enol-lactonohydrolase (EC 3.1.1.24), encoded by BJE04_RS02965.

pentose phosphate pathway (oxidative branch) I
- NADP + D-glucose-6-phosphate <=> NADPH + H+ + 6-phospho-D-glucono-1-5-lactone in the cytosol. D-glucose-6-phosphate:NADP+ 1-oxidoreductase (EC 1.1.1.363, 1.1.1.49), encoded by BJE04_RS07955.

beta-alanine biosynthesis II
- ATP + CoA + Propionate <=> PPi + AMP + H+ + Propionyl-CoA in the cytosol. Propanoate:CoA ligase (AMP-forming) (EC 6.2.1.1, 6.2.1.17), encoded by BJE04_RS07620.

Fatty acid activation
- ATP + CoA + octadecenoate => PPi + AMP + Octadecenoyl-CoA in the cytosol. fatty-acid--CoA ligase (octadecenoate), encoded by BJE04_RS12700 and BJE04_RS02635 and BJE04_RS16345 and BJE04_RS05335.

Teichoic acid biosynthesis
- Isopentenyldiphosphate + all-trans-Hexaprenyl diphosphate => PPi + H+ + all-trans-Heptaprenyl diphosphate in the cytosol. trans-hexaprenyltranstransferase (EC 2.5.1.-, 2.5.1.30), no gene assigned.

Fatty acid synthesis
- 15 NADPH + Acetyl-CoA + 22 H+ + 8 Malonyl-CoA => 7 H2O + 15 NADP + 9 CoA + 8 CO2 + octadecenoate in the cytosol. b-ketoacyl synthetase (n-C18:1), no gene assigned.

L-lysine biosynthesis I
- Pyruvate + L-Aspartate4-semialdehyde => 2 H2O + H+ + Dihydrodipicolinate in the cytosol. L-Aspartate-4-semialdehyde hydro-lyase (adding pyruvate and cyclizing) (EC 4.2.1.52), no gene assigned.